# Metabolic pathways - Leisingera methylohalidivorans (part 2 of 8)
KEGG pathway lmd01100
Organism: Leisingera methylohalidivorans (Prokaryotes > Bacteria > Alphaproteobacteria > Leisingera)
Projected from a reference pathway through KEGG orthologs, so not all of it need apply to this organism.
Only part of this genome's gene assignments is listed here.

## Pimeloyl-ACP biosynthesis, BioC-BioH pathway, malonyl-ACP => pimeloyl-ACP (module M00572, complete in this genome)
9. Enoylpimeloyl-[acp] methyl ester <=> Pimeloyl-[acyl-carrier protein] methyl ester. Enoylpimeloyl-[acp] methyl ester + NADPH + H+ <=> Pimeloyl-[acyl-carrier protein] methyl ester + NADP+ (R10122, EC 1.3.1.10). Catalysed by enoyl-[acyl-carrier protein] reductase I: METH_02170, METH_08880.
10. Pimeloyl-[acyl-carrier protein] methyl ester <=> Pimeloyl-[acyl-carrier protein]. Pimeloyl-[acyl-carrier protein] methyl ester + H2O <=> Pimeloyl-[acyl-carrier protein] + Methanol (R09725, EC 3.1.1.85). Catalysed by pimeloyl-[acyl-carrier protein] methyl ester esterase: METH_12760.

## Leucine degradation, leucine => acetoacetate + acetyl-CoA (module M00036, complete in this genome)
1. L-Leucine <=> 4-Methyl-2-oxopentanoate. L-Leucine + 2-Oxoglutarate <=> 4-Methyl-2-oxopentanoate + L-Glutamate (R01090, EC 2.6.1.42). Catalysed by branched-chain amino acid aminotransferase: METH_03505, METH_20515.
2. 4-Methyl-2-oxopentanoate + Enzyme N6-(lipoyl)lysine => [Dihydrolipoyllysine-residue (2-methylpropanoyl)transferase] S-(3-methylbutanoyl)dihydrolipoyllysine. 4-Methyl-2-oxopentanoate + Thiamin diphosphate <=> 3-Methyl-1-hydroxybutyl-ThPP + CO2 (R07601, EC 1.2.4.4). Catalysed by 2-oxoisovalerate dehydrogenase E1 component subunit alpha: METH_21175; 2-oxoisovalerate dehydrogenase E1 component subunit beta: METH_21170; 2-oxoisovalerate dehydrogenase E1 component: METH_19395, METH_23130. Then: 3-Methyl-1-hydroxybutyl-ThPP + Enzyme N6-(lipoyl)lysine <=> [Dihydrolipoyllysine-residue (2-methylpropanoyl)transferase] S-(3-methylbutanoyl)dihydrolipoyllysine + Thiamin diphosphate (R07602, EC 1.2.4.4). Catalysed by 2-oxoisovalerate dehydrogenase E1 component subunit alpha: METH_21175; 2-oxoisovalerate dehydrogenase E1 component subunit beta: METH_21170; 2-oxoisovalerate dehydrogenase E1 component: METH_19395, METH_23130.
3. [Dihydrolipoyllysine-residue (2-methylpropanoyl)transferase] S-(3-methylbutanoyl)dihydrolipoyllysine <=> 3-Methylbutanoyl-CoA + Enzyme N6-(dihydrolipoyl)lysine. 3-Methylbutanoyl-CoA + Enzyme N6-(dihydrolipoyl)lysine <=> CoA + [Dihydrolipoyllysine-residue (2-methylpropanoyl)transferase] S-(3-methylbutanoyl)dihydrolipoyllysine (R04097, EC 2.3.1.168). Catalysed by 2-oxoisovalerate dehydrogenase E2 component (dihydrolipoyl transacylase): METH_21165.
4. Enzyme N6-(dihydrolipoyl)lysine <=> Enzyme N6-(lipoyl)lysine. Enzyme N6-(dihydrolipoyl)lysine + NAD+ <=> Enzyme N6-(lipoyl)lysine + NADH + H+ (R07618, EC 1.8.1.4). Catalysed by dihydrolipoyl dehydrogenase: METH_03255, METH_09160, METH_14605, METH_21160.
5. From the product of step 3: 3-Methylbutanoyl-CoA <=> 3-Methylcrotonyl-CoA. 3-Methylbutanoyl-CoA + FAD <=> 3-Methylcrotonyl-CoA + FADH2 (R04095, EC 1.3.8.4, 1.3.8.7). Catalysed by acyl-CoA dehydrogenase: METH_05750, METH_20455; isovaleryl-CoA dehydrogenase: METH_12205.
6. 3-Methylcrotonyl-CoA <=> 3-Methylglutaconyl-CoA. ATP + 3-Methylcrotonyl-CoA + HCO3- <=> ADP + Orthophosphate + 3-Methylglutaconyl-CoA (R04138, EC 6.4.1.4). Catalysed by 3-methylcrotonyl-CoA carboxylase alpha subunit: METH_12190; 3-methylcrotonyl-CoA carboxylase beta subunit: METH_12195.
7. 3-Methylglutaconyl-CoA <=> (S)-3-Hydroxy-3-methylglutaryl-CoA. (S)-3-Hydroxy-3-methylglutaryl-CoA <=> 3-Methylglutaconyl-CoA + H2O (R02085, EC 4.2.1.18). Catalysed by methylglutaconyl-CoA hydratase: METH_12180.
8. (S)-3-Hydroxy-3-methylglutaryl-CoA <=> Acetoacetate. (S)-3-Hydroxy-3-methylglutaryl-CoA <=> Acetyl-CoA + Acetoacetate (R01360, EC 4.1.3.4). Catalysed by hydroxymethylglutaryl-CoA lyase: METH_12185.

## C5 isoprenoid biosynthesis, non-mevalonate pathway (module M00096, complete in this genome)
1. D-Glyceraldehyde 3-phosphate + Pyruvate <=> 1-Deoxy-D-xylulose 5-phosphate. Pyruvate + D-Glyceraldehyde 3-phosphate <=> 1-Deoxy-D-xylulose 5-phosphate + CO2 (R05636, EC 2.2.1.7). Catalysed by 1-deoxy-D-xylulose-5-phosphate synthase: METH_20485.
2. 1-Deoxy-D-xylulose 5-phosphate <=> 2-C-Methyl-D-erythritol 4-phosphate. 2-C-Methyl-D-erythritol 4-phosphate + NADP+ <=> 1-Deoxy-D-xylulose 5-phosphate + NADPH + H+ (R05688, EC 1.1.1.267). Catalysed by 1-deoxy-D-xylulose-5-phosphate reductoisomerase: METH_10220.
3. 2-C-Methyl-D-erythritol 4-phosphate <=> 4-(Cytidine 5'-diphospho)-2-C-methyl-D-erythritol. 2-C-Methyl-D-erythritol 4-phosphate + CTP <=> 4-(Cytidine 5'-diphospho)-2-C-methyl-D-erythritol + Diphosphate (R05633, EC 2.7.7.60). Catalysed by 2-C-methyl-D-erythritol 4-phosphate cytidylyltransferase / 2-C-methyl-D-erythritol 2,4-cyclodiphosphate synthase: METH_09925.
4. 4-(Cytidine 5'-diphospho)-2-C-methyl-D-erythritol <=> 2-Phospho-4-(cytidine 5'-diphospho)-2-C-methyl-D-erythritol. 4-(Cytidine 5'-diphospho)-2-C-methyl-D-erythritol + ATP <=> 2-Phospho-4-(cytidine 5'-diphospho)-2-C-methyl-D-erythritol + ADP (R05634, EC 2.7.1.148). Catalysed by 4-diphosphocytidyl-2-C-methyl-D-erythritol kinase: METH_03130.
5. 2-Phospho-4-(cytidine 5'-diphospho)-2-C-methyl-D-erythritol <=> 2-C-Methyl-D-erythritol 2,4-cyclodiphosphate. 2-Phospho-4-(cytidine 5'-diphospho)-2-C-methyl-D-erythritol <=> 2-C-Methyl-D-erythritol 2,4-cyclodiphosphate + CMP (R05637, EC 4.6.1.12). Catalysed by 2-C-methyl-D-erythritol 4-phosphate cytidylyltransferase / 2-C-methyl-D-erythritol 2,4-cyclodiphosphate synthase: METH_09925.
6. 2-C-Methyl-D-erythritol 2,4-cyclodiphosphate <=> 1-Hydroxy-2-methyl-2-butenyl 4-diphosphate. 2-C-Methyl-D-erythritol 2,4-cyclodiphosphate + 2 Reduced ferredoxin <=> 1-Hydroxy-2-methyl-2-butenyl 4-diphosphate + H2O + 2 Oxidized ferredoxin (R08689, EC 1.17.7.1). Catalysed by (E)-4-hydroxy-3-methylbut-2-enyl-diphosphate synthase: METH_11535. Alternatively: 1-Hydroxy-2-methyl-2-butenyl 4-diphosphate + H2O + Oxidized flavodoxin <=> 2-C-Methyl-D-erythritol 2,4-cyclodiphosphate + Reduced flavodoxin (R10859, EC 1.17.7.3). Catalysed by (E)-4-hydroxy-3-methylbut-2-enyl-diphosphate synthase: METH_11535.
7. 1-Hydroxy-2-methyl-2-butenyl 4-diphosphate <=> Isopentenyl diphosphate. 1-Hydroxy-2-methyl-2-butenyl 4-diphosphate + 2 Reduced ferredoxin + 2 H+ <=> Isopentenyl diphosphate + 2 Oxidized ferredoxin + H2O (R05884, EC 1.17.7.4). Catalysed by 4-hydroxy-3-methylbut-2-en-1-yl diphosphate reductase: ispH (METH_00720).
8. Isopentenyl diphosphate <=> Dimethylallyl diphosphate (R01123, EC 5.3.3.2). Catalysed by isopentenyl-diphosphate Delta-isomerase: METH_18960.

## Gluconeogenesis, oxaloacetate => fructose-6P (module M00003, complete in this genome)
1. Oxaloacetate <=> Phosphoenolpyruvate. ATP + Oxaloacetate <=> ADP + Phosphoenolpyruvate + CO2 (R00341, EC 4.1.1.49). Catalysed by phosphoenolpyruvate carboxykinase (ATP): METH_00840.
2. Phosphoenolpyruvate <=> 2-Phospho-D-glycerate. Reaction R00658 (eno), as in step 9 of module M00001.
3. 2-Phospho-D-glycerate <=> 3-Phospho-D-glycerate. Reaction R01518 (METH_18775), as in step 8 of module M00001.
4. 3-Phospho-D-glycerate <=> 3-Phospho-D-glyceroyl phosphate. Reaction R01512 (pgk), as in step 7 of module M00001.
5. 3-Phospho-D-glyceroyl phosphate <=> D-Glyceraldehyde 3-phosphate. Reaction R01061 (gapA, METH_14070), as in step 6 of module M00001.
6. D-Glyceraldehyde 3-phosphate <=> Glycerone phosphate. Reaction R01015 (METH_11655), as in step 5 of module M00001.
7. Glycerone phosphate + D-Glyceraldehyde 3-phosphate <=> D-Fructose 1,6-bisphosphate. Reaction R01068 (METH_05485), as in step 4 of module M00001.
8. D-Fructose 1,6-bisphosphate <=> D-Fructose 6-phosphate. D-Fructose 1,6-bisphosphate + H2O <=> D-Fructose 6-phosphate + Orthophosphate (R00762, EC 3.1.3.11). Catalysed by fructose-1,6-bisphosphatase II / sedoheptulose-1,7-bisphosphatase: glpX (METH_13205).

## PreQ1 biosynthesis, GTP => 7-Aminomethyl-7-deazaguanine (module M00988, complete in this genome)
1. GTP <=> Formamidopyrimidine nucleoside triphosphate. GTP + H2O <=> Formamidopyrimidine nucleoside triphosphate (R00428, EC 3.5.4.16). Catalysed by GTP cyclohydrolase IB: METH_05705.
2. Formamidopyrimidine nucleoside triphosphate <=> 2,5-Diaminopyrimidine nucleoside triphosphate. Formamidopyrimidine nucleoside triphosphate + H2O <=> 2,5-Diaminopyrimidine nucleoside triphosphate + Formate (R05046, EC 3.5.4.16). Catalysed by GTP cyclohydrolase IB: METH_05705.
3. 2,5-Diaminopyrimidine nucleoside triphosphate <=> 2,5-Diamino-6-(5'-triphosphoryl-3',4'-trihydroxy-2'-oxopentyl)-amino-4-oxopyrimidine (R05048, EC 3.5.4.16). Catalysed by GTP cyclohydrolase IB: METH_05705.
4. 2,5-Diamino-6-(5'-triphosphoryl-3',4'-trihydroxy-2'-oxopentyl)-amino-4-oxopyrimidine <=> 7,8-Dihydroneopterin 3'-triphosphate. 7,8-Dihydroneopterin 3'-triphosphate + H2O <=> 2,5-Diamino-6-(5'-triphosphoryl-3',4'-trihydroxy-2'-oxopentyl)-amino-4-oxopyrimidine (R04639, EC 3.5.4.16). Catalysed by GTP cyclohydrolase IB: METH_05705.
5. 7,8-Dihydroneopterin 3'-triphosphate <=> 6-Carboxy-5,6,7,8-tetrahydropterin. 7,8-Dihydroneopterin 3'-triphosphate + H2O <=> 6-Carboxy-5,6,7,8-tetrahydropterin + Acetaldehyde + Triphosphate (R09959, EC 4.1.2.50). Catalysed by 6-pyruvoyltetrahydropterin/6-carboxytetrahydropterin synthase: METH_07025.
6. 6-Carboxy-5,6,7,8-tetrahydropterin <=> 7-Carboxy-7-carbaguanine. 6-Carboxy-5,6,7,8-tetrahydropterin <=> 7-Carboxy-7-carbaguanine + Ammonia (R10002, EC 4.3.99.3). Catalysed by 7-carboxy-7-deazaguanine synthase: METH_07020.
7. 7-Carboxy-7-carbaguanine <=> 7-Cyano-7-carbaguanine. 2 ATP + Ammonia + 7-Carboxy-7-carbaguanine <=> 2 AMP + 2 Diphosphate + 7-Cyano-7-carbaguanine (R09978, EC 6.3.4.20). Catalysed by 7-cyano-7-deazaguanine synthase: METH_07030.
8. 7-Cyano-7-carbaguanine <=> 7-Aminomethyl-7-carbaguanine. 7-Aminomethyl-7-carbaguanine + 2 NADP+ <=> 7-Cyano-7-carbaguanine + 2 NADPH + 2 H+ (R07605, EC 1.7.1.13). Catalysed by 7-cyano-7-deazaguanine reductase: METH_07015.

## Shikimate pathway, phosphoenolpyruvate + erythrose-4P => chorismate (module M00022, complete in this genome)
1. Phosphoenolpyruvate + D-Erythrose 4-phosphate <=> 2-Dehydro-3-deoxy-D-arabino-heptonate 7-phosphate. Phosphoenolpyruvate + D-Erythrose 4-phosphate + H2O <=> 2-Dehydro-3-deoxy-D-arabino-heptonate 7-phosphate + Orthophosphate (R01826, EC 2.5.1.54). Catalysed by 3-deoxy-7-phosphoheptulonate synthase: METH_01215, METH_08340.
2. 2-Dehydro-3-deoxy-D-arabino-heptonate 7-phosphate <=> 3-Dehydroquinate. 2-Dehydro-3-deoxy-D-arabino-heptonate 7-phosphate <=> 3-Dehydroquinate + Orthophosphate (R03083, EC 4.2.3.4). Catalysed by 3-dehydroquinate synthase: METH_10290.
3. 3-Dehydroquinate <=> 3-Dehydroshikimate. 3-Dehydroquinate <=> 3-Dehydroshikimate + H2O (R03084, EC 4.2.1.10). Catalysed by 3-dehydroquinate dehydratase II: METH_08835.
4. 3-Dehydroshikimate <=> Shikimate. Shikimate + NADP+ <=> 3-Dehydroshikimate + NADPH + H+ (R02413, EC 1.1.1.25). Catalysed by shikimate dehydrogenase: METH_20135.
5. Shikimate <=> Shikimate 3-phosphate. ATP + Shikimate <=> ADP + Shikimate 3-phosphate (R02412, EC 2.7.1.71). Catalysed by shikimate kinase: METH_10295.
6. Shikimate 3-phosphate <=> 5-O-(1-Carboxyvinyl)-3-phosphoshikimate. Phosphoenolpyruvate + Shikimate 3-phosphate <=> Orthophosphate + 5-O-(1-Carboxyvinyl)-3-phosphoshikimate (R03460, EC 2.5.1.19). Catalysed by 3-phosphoshikimate 1-carboxyvinyltransferase: METH_15545.
7. 5-O-(1-Carboxyvinyl)-3-phosphoshikimate <=> Chorismate. 5-O-(1-Carboxyvinyl)-3-phosphoshikimate <=> Chorismate + Orthophosphate (R01714, EC 4.2.3.5). Catalysed by chorismate synthase: METH_20565.

## Citrate cycle, first carbon oxidation, oxaloacetate => 2-oxoglutarate (module M00010, complete in this genome)
1. Oxaloacetate + Acetyl-CoA <=> Citrate. Citrate + CoA <=> Acetyl-CoA + H2O + Oxaloacetate (R00351, EC 2.3.3.1). Catalysed by citrate synthase: gltA (METH_08955).
2. Citrate <=> Isocitrate. Citrate <=> cis-Aconitate + H2O (R01325, EC 4.2.1.3). Catalysed by aconitate hydratase: METH_08010. Then: Isocitrate <=> cis-Aconitate + H2O (R01900, EC 4.2.1.3). Catalysed by aconitate hydratase: METH_08010. Alternatively: Citrate <=> Isocitrate (R01324, EC 4.2.1.3). Catalysed by aconitate hydratase: METH_08010.
3. Isocitrate <=> 2-Oxoglutarate. Isocitrate + NADP+ <=> Oxalosuccinate + NADPH + H+ (R01899, EC 1.1.1.42). Catalysed by isocitrate dehydrogenase: METH_03905. Then: Oxalosuccinate <=> 2-Oxoglutarate + CO2 (R00268, EC 1.1.1.42). Catalysed by isocitrate dehydrogenase: METH_03905. Alternatively: Isocitrate + NADP+ <=> 2-Oxoglutarate + CO2 + NADPH + H+ (R00267, EC 1.1.1.42). Catalysed by isocitrate dehydrogenase: METH_03905.

## NAD biosynthesis, aspartate => quinolinate => NAD (module M00115, complete in this genome)
1. L-Aspartate <=> Iminoaspartate. L-Aspartate + Oxygen <=> Iminoaspartate + Hydrogen peroxide (R00481, EC 1.4.3.16). Catalysed by L-aspartate oxidase: METH_01955. Alternatively: L-Aspartate + NAD+ <=> Iminoaspartate + NADH + H+ (R07410, EC 1.4.1.21). Catalysed by aspartate dehydrogenase: METH_15670. Alternatively: L-Aspartate + NADP+ <=> Iminoaspartate + NADPH + H+ (R07407, EC 1.4.1.21). Catalysed by aspartate dehydrogenase: METH_15670.
2. Iminoaspartate <=> Quinolinate. Quinolinate + 2 H2O + Orthophosphate <=> Iminoaspartate + Glycerone phosphate (R04292, EC 2.5.1.72). Catalysed by quinolinate synthase: METH_01960.
3. Quinolinate <=> Nicotinate D-ribonucleotide. Nicotinate D-ribonucleotide + Diphosphate + CO2 <=> Quinolinate + 5-Phospho-alpha-D-ribose 1-diphosphate (R03348, EC 2.4.2.19). Catalysed by nicotinate-nucleotide pyrophosphorylase (carboxylating): METH_01950, METH_16995.
4. Nicotinate D-ribonucleotide <=> Deamino-NAD+. ATP + Nicotinate D-ribonucleotide <=> Diphosphate + Deamino-NAD+ (R03005, EC 2.7.7.18). Catalysed by nicotinate-nucleotide adenylyltransferase: METH_01910.
5. Deamino-NAD+ <=> NAD+. ATP + Deamino-NAD+ + Ammonia <=> AMP + Diphosphate + NAD+ (R00189, EC 6.3.1.5). Catalysed by NAD+ synthase: METH_01755.

## UDP-MurNAc biosynthesis, Fru-6P => UDP-MurNAc (module M00995, complete in this genome)
1. D-Fructose 6-phosphate <=> D-Glucosamine 6-phosphate. L-Glutamine + D-Fructose 6-phosphate <=> L-Glutamate + D-Glucosamine 6-phosphate (R00768, EC 2.6.1.16). Catalysed by glutamine---fructose-6-phosphate transaminase (isomerizing): METH_12235.
2. D-Glucosamine 6-phosphate <=> alpha-D-Glucosamine 1-phosphate. alpha-D-Glucosamine 1-phosphate <=> D-Glucosamine 6-phosphate (R02060, EC 5.4.2.10). Catalysed by phosphoglucosamine mutase: glmM (METH_13555).
3. alpha-D-Glucosamine 1-phosphate <=> N-Acetyl-alpha-D-glucosamine 1-phosphate. Acetyl-CoA + alpha-D-Glucosamine 1-phosphate <=> CoA + N-Acetyl-alpha-D-glucosamine 1-phosphate (R05332, EC 2.3.1.157). Catalysed by bifunctional UDP-N-acetylglucosamine pyrophosphorylase / glucosamine-1-phosphate N-acetyltransferase: glmU (METH_12230).
4. N-Acetyl-alpha-D-glucosamine 1-phosphate <=> UDP-N-acetyl-alpha-D-glucosamine. UTP + N-Acetyl-alpha-D-glucosamine 1-phosphate <=> Diphosphate + UDP-N-acetyl-alpha-D-glucosamine (R00416, EC 2.7.7.23). Catalysed by bifunctional UDP-N-acetylglucosamine pyrophosphorylase / glucosamine-1-phosphate N-acetyltransferase: glmU.
5. UDP-N-acetyl-alpha-D-glucosamine <=> UDP-N-acetyl-3-(1-carboxyvinyl)-D-glucosamine. Phosphoenolpyruvate + UDP-N-acetyl-alpha-D-glucosamine <=> UDP-N-acetyl-3-(1-carboxyvinyl)-D-glucosamine + Orthophosphate (R00660, EC 2.5.1.7). Catalysed by UDP-N-acetylglucosamine 1-carboxyvinyltransferase: METH_18315.
6. UDP-N-acetyl-3-(1-carboxyvinyl)-D-glucosamine <=> UDP-N-acetylmuramate. UDP-N-acetylmuramate + NAD+ <=> UDP-N-acetyl-3-(1-carboxyvinyl)-D-glucosamine + NADH + H+ (R03191, EC 1.3.1.98). Catalysed by UDP-N-acetylmuramate dehydrogenase: METH_12505. Alternatively: UDP-N-acetylmuramate + NADP+ <=> UDP-N-acetyl-3-(1-carboxyvinyl)-D-glucosamine + NADPH + H+ (R03192, EC 1.3.1.98). Catalysed by UDP-N-acetylmuramate dehydrogenase: METH_12505.

## Tryptophan biosynthesis, chorismate => tryptophan (module M00023, complete in this genome)
1. Chorismate <=> Anthranilate. Chorismate + Ammonia <=> Anthranilate + Pyruvate + H2O (R00985, EC 4.1.3.27). Catalysed by anthranilate synthase component I: METH_08900; anthranilate synthase component II: METH_08910. Alternatively: Chorismate + L-Glutamine <=> Anthranilate + Pyruvate + L-Glutamate (R00986, EC 4.1.3.27). Catalysed by anthranilate synthase component I: METH_08900; anthranilate synthase component II: METH_08910.
2. Anthranilate <=> N-(5-Phospho-D-ribosyl)anthranilate. N-(5-Phospho-D-ribosyl)anthranilate + Diphosphate <=> Anthranilate + 5-Phospho-alpha-D-ribose 1-diphosphate (R01073, EC 2.4.2.18). Catalysed by anthranilate phosphoribosyltransferase: trpD (METH_08915).
3. N-(5-Phospho-D-ribosyl)anthranilate <=> 1-(2-Carboxyphenylamino)-1-deoxy-D-ribulose 5-phosphate (R03509, EC 5.3.1.24). Catalysed by phosphoribosylanthranilate isomerase: METH_16115.
4. 1-(2-Carboxyphenylamino)-1-deoxy-D-ribulose 5-phosphate <=> Indoleglycerol phosphate. 1-(2-Carboxyphenylamino)-1-deoxy-D-ribulose 5-phosphate <=> Indoleglycerol phosphate + CO2 + H2O (R03508, EC 4.1.1.48). Catalysed by indole-3-glycerol phosphate synthase: METH_08925.
5. Indoleglycerol phosphate <=> L-Tryptophan. L-Serine + Indoleglycerol phosphate <=> L-Tryptophan + D-Glyceraldehyde 3-phosphate + H2O (R02722, EC 4.2.1.20). Catalysed by tryptophan synthase alpha chain: trpA (METH_16090); tryptophan synthase beta chain: METH_16110.

## Ornithine biosynthesis, glutamate => ornithine (module M00028, complete in this genome)
1. L-Glutamate <=> N-Acetyl-L-glutamate. Acetyl-CoA + L-Glutamate <=> CoA + N-Acetyl-L-glutamate (R00259, EC 2.3.1.1). Catalysed by glutamate N-acetyltransferase / amino-acid N-acetyltransferase: METH_19845.
2. N-Acetyl-L-glutamate <=> N-Acetyl-L-glutamate 5-phosphate. ATP + N-Acetyl-L-glutamate <=> ADP + N-Acetyl-L-glutamate 5-phosphate (R02649, EC 2.7.2.8). Catalysed by acetylglutamate kinase: METH_01350.
3. N-Acetyl-L-glutamate 5-phosphate <=> N-Acetyl-L-glutamate 5-semialdehyde. N-Acetyl-L-glutamate 5-semialdehyde + Orthophosphate + NADP+ <=> N-Acetyl-L-glutamate 5-phosphate + NADPH + H+ (R03443, EC 1.2.1.38). Catalysed by N-acetyl-gamma-glutamyl-phosphate reductase: METH_08995.
4. N-Acetyl-L-glutamate 5-semialdehyde <=> N-Acetylornithine. N-Acetylornithine + 2-Oxoglutarate <=> N-Acetyl-L-glutamate 5-semialdehyde + L-Glutamate (R02283, EC 2.6.1.11). Catalysed by acetylornithine/N-succinyldiaminopimelate aminotransferase: METH_05260.
5. N-Acetylornithine <=> L-Ornithine. N-Acetylornithine + H2O <=> Acetate + L-Ornithine (R00669, EC 3.5.1.16). Catalysed by acetylornithine deacetylase: METH_12280, METH_21815. Alternatively: N-Acetylornithine + L-Glutamate <=> L-Ornithine + N-Acetyl-L-glutamate (R02282, EC 2.3.1.35). Catalysed by glutamate N-acetyltransferase / amino-acid N-acetyltransferase: METH_19845.

## Pyrimidine degradation, uracil => beta-alanine, thymine => 3-aminoisobutanoate (module M00046, complete in this genome)
1. Uracil <=> 5,6-Dihydrouracil. 5,6-Dihydrouracil + NAD+ <=> Uracil + NADH + H+ (R00977, EC 1.3.1.1). Catalysed by dihydropyrimidine dehydrogenase (NAD+) subunit PreT: METH_07620; dihydropyrimidine dehydrogenase (NAD+) subunit PreA: METH_07625.
2. 5,6-Dihydrouracil <=> 3-Ureidopropionate. 5,6-Dihydrouracil + H2O <=> 3-Ureidopropionate (R02269, EC 3.5.2.2). Catalysed by dihydropyrimidinase: METH_04480, METH_07640.
3. 3-Ureidopropionate <=> beta-Alanine. 3-Ureidopropionate + H2O <=> beta-Alanine + CO2 + Ammonia (R00905, EC 3.5.1.6). Catalysed by beta-ureidopropionase / N-carbamoyl-L-amino-acid hydrolase: METH_00190, METH_04475, METH_07635.
4. New starting compound: Thymine <=> (R)-5,6-Dihydrothymine. (R)-5,6-Dihydrothymine + NAD+ <=> Thymine + NADH + H+ (R11026, EC 1.3.1.1). Catalysed by dihydropyrimidine dehydrogenase (NAD+) subunit PreT: METH_07620; dihydropyrimidine dehydrogenase (NAD+) subunit PreA: METH_07625.
5. (R)-5,6-Dihydrothymine <=> (R)-3-Ureidoisobutyrate. (R)-5,6-Dihydrothymine + H2O <=> (R)-3-Ureidoisobutyrate (R03055, EC 3.5.2.2). Catalysed by dihydropyrimidinase: METH_04480, METH_07640.
6. (R)-3-Ureidoisobutyrate <=> (R)-3-Amino-2-methylpropanoate. (R)-3-Ureidoisobutyrate + H2O <=> (R)-3-Amino-2-methylpropanoate + CO2 + Ammonia (R04666, EC 3.5.1.6). Catalysed by beta-ureidopropionase / N-carbamoyl-L-amino-acid hydrolase: METH_00190, METH_04475, METH_07635.

## Adenine ribonucleotide degradation, AMP => Urate (module M00958, complete in this genome)
1. AMP <=> IMP. Reaction R00181.
2. IMP <=> Inosine. IMP + H2O <=> Inosine + Orthophosphate (R01126, EC 3.1.3.5). Catalysed by 5'/3'-nucleotidase: METH_11890; 5'-nucleotidase / UDP-sugar diphosphatase: METH_07245.
3. From the substrate of step 1: AMP <=> Adenosine. AMP + H2O <=> Adenosine + Orthophosphate (R00183, EC 3.1.3.5). Catalysed by 5'/3'-nucleotidase: METH_11890; 5'-nucleotidase / UDP-sugar diphosphatase: METH_07245.
4. Adenosine <=> Inosine. Adenosine + H2O <=> Inosine + Ammonia (R01560, EC 3.5.4.4). Catalysed by purine-nucleoside/S-methyl-5'-thioadenosine phosphorylase / adenosine deaminase: METH_05015.
5. Inosine <=> Hypoxanthine. Inosine + Orthophosphate <=> Hypoxanthine + alpha-D-Ribose 1-phosphate (R01863, EC 2.4.2.1). Catalysed by purine-nucleoside phosphorylase: deoD (METH_03390); purine-nucleoside/S-methyl-5'-thioadenosine phosphorylase / adenosine deaminase: METH_05015.
6. Hypoxanthine <=> Xanthine. Hypoxanthine + NAD+ + H2O <=> Xanthine + NADH + H+ (R01768, EC 1.17.1.4). Catalysed by xanthine dehydrogenase small subunit: METH_04020, METH_23220; xanthine dehydrogenase large subunit: METH_04015, METH_23215.
7. Xanthine <=> Urate. Xanthine + NAD+ + H2O <=> Urate + NADH + H+ (R02103, EC 1.17.1.4). Catalysed by xanthine dehydrogenase small subunit: METH_04020, METH_23220; xanthine dehydrogenase large subunit: METH_04015, METH_23215.

## Guanine ribonucleotide biosynthesis, IMP => GDP,GTP (module M00050, complete in this genome)
1. IMP <=> Xanthosine 5'-phosphate. IMP + NAD+ + H2O <=> Xanthosine 5'-phosphate + NADH + H+ (R01130, EC 1.1.1.205). Catalysed by IMP dehydrogenase: METH_08120.
2. Xanthosine 5'-phosphate <=> GMP. ATP + Xanthosine 5'-phosphate + Ammonia <=> AMP + Diphosphate + GMP (R01230, EC 6.3.5.2). Catalysed by GMP synthase (glutamine-hydrolysing): guaA (METH_10005). Alternatively: ATP + Xanthosine 5'-phosphate + L-Glutamine + H2O <=> AMP + Diphosphate + GMP + L-Glutamate (R01231, EC 6.3.5.2). Catalysed by GMP synthase (glutamine-hydrolysing): guaA.
3. GMP <=> GDP. ATP + GMP <=> ADP + GDP (R00332, EC 2.7.4.8). Catalysed by guanylate kinase: METH_08355.
4. GDP <=> GTP. ATP + GDP <=> ADP + GTP (R00330, EC 2.7.4.6). Catalysed by nucleoside-diphosphate kinase: METH_10650.

## Pyrimidine ribonucleotide biosynthesis, UMP => UDP/UTP,CDP/CTP (module M00052, complete in this genome)
1. UMP <=> UDP. ATP + UMP <=> ADP + UDP (R00158, EC 2.7.4.22). Catalysed by uridylate kinase: pyrH (METH_10240).
2. UDP <=> UTP. ATP + UDP <=> ADP + UTP (R00156, EC 2.7.4.6). Catalysed by nucleoside-diphosphate kinase: METH_10650.
3. UTP <=> CTP. ATP + UTP + Ammonia <=> ADP + Orthophosphate + CTP (R00571, EC 6.3.4.2). Catalysed by CTP synthase: pyrG (METH_05500). Alternatively: ATP + UTP + L-Glutamine + H2O <=> ADP + Orthophosphate + CTP + L-Glutamate (R00573, EC 6.3.4.2). Catalysed by CTP synthase: pyrG.
4. CTP <=> CDP. ATP + CDP <=> ADP + CTP (R00570, EC 2.7.4.6). Catalysed by nucleoside-diphosphate kinase: METH_10650.

## Ectoine biosynthesis, aspartate => ectoine (module M00033, complete in this genome)
1. L-Aspartate <=> 4-Phospho-L-aspartate. Reaction R00480 (METH_05720, METH_16495), as in step 1 of module M00016.
2. 4-Phospho-L-aspartate <=> L-Aspartate 4-semialdehyde. Reaction R02291 (METH_18600), as in step 2 of module M00016.
3. L-Aspartate 4-semialdehyde <=> L-2,4-Diaminobutanoate. L-Glutamate + L-Aspartate 4-semialdehyde <=> 2-Oxoglutarate + L-2,4-Diaminobutanoate (R06977, EC 2.6.1.76). Catalysed by diaminobutyrate-2-oxoglutarate transaminase: METH_16505, METH_16905; L-2,4-diaminobutyrate transaminase: METH_14355.
4. L-2,4-Diaminobutanoate <=> N(gamma)-Acetyldiaminobutyrate. L-2,4-Diaminobutanoate + Acetyl-CoA <=> N(gamma)-Acetyldiaminobutyrate + CoA (R06978, EC 2.3.1.178). Catalysed by L-2,4-diaminobutyric acid acetyltransferase: METH_16510.
5. N(gamma)-Acetyldiaminobutyrate <=> Ectoine. N(gamma)-Acetyldiaminobutyrate <=> H2O + Ectoine (R06979, EC 4.2.1.108). Catalysed by L-ectoine synthase: METH_16500.

## Histidine degradation, histidine => N-formiminoglutamate => glutamate (module M00045, complete in this genome)
1. L-Histidine <=> Urocanate. L-Histidine <=> Urocanate + Ammonia (R01168, EC 4.3.1.3). Catalysed by histidine ammonia-lyase: METH_21705.
2. Urocanate <=> 4-Imidazolone-5-propanoate. 4-Imidazolone-5-propanoate <=> Urocanate + H2O (R02914, EC 4.2.1.49). Catalysed by urocanate hydratase: METH_21715.
3. 4-Imidazolone-5-propanoate <=> N-Formimino-L-glutamate. 4-Imidazolone-5-propanoate + H2O <=> N-Formimino-L-glutamate (R02288, EC 3.5.2.7). Catalysed by imidazolonepropionase: METH_21700.
4. N-Formimino-L-glutamate <=> N-Formyl-L-glutamate. N-Formimino-L-glutamate + H2O <=> N-Formyl-L-glutamate + Ammonia (R02286, EC 3.5.3.13). Catalysed by formimidoylglutamate deiminase: METH_20935.
5. N-Formyl-L-glutamate <=> L-Glutamate. N-Formyl-L-glutamate + H2O <=> Formate + L-Glutamate (R00525, EC 3.5.1.68). Catalysed by N-formylglutamate deformylase: METH_21710.

## Citrate cycle, second carbon oxidation, 2-oxoglutarate => oxaloacetate (module M00011, complete in this genome)
1. 2-Oxoglutarate + Enzyme N6-(lipoyl)lysine => [Dihydrolipoyllysine-residue succinyltransferase] S-succinyldihydrolipoyllysine. 2-Oxoglutarate + Thiamin diphosphate <=> 3-Carboxy-1-hydroxypropyl-ThPP + CO2 (R00621, EC 1.2.4.2). Catalysed by 2-oxoglutarate dehydrogenase E1 component: sucA (METH_03270). Then: 3-Carboxy-1-hydroxypropyl-ThPP + Enzyme N6-(lipoyl)lysine <=> [Dihydrolipoyllysine-residue succinyltransferase] S-succinyldihydrolipoyllysine + Thiamin diphosphate (R03316, EC 1.2.4.2). Catalysed by 2-oxoglutarate dehydrogenase E1 component: sucA. Alternatively: 2-Oxoglutarate + Enzyme N6-(lipoyl)lysine <=> [Dihydrolipoyllysine-residue succinyltransferase] S-succinyldihydrolipoyllysine + CO2 (R01700, EC 1.2.4.2). Catalysed by 2-oxoglutarate dehydrogenase E1 component: sucA.
2. [Dihydrolipoyllysine-residue succinyltransferase] S-succinyldihydrolipoyllysine => Succinyl-CoA + Enzyme N6-(dihydrolipoyl)lysine. Succinyl-CoA + Enzyme N6-(dihydrolipoyl)lysine <=> CoA + [Dihydrolipoyllysine-residue succinyltransferase] S-succinyldihydrolipoyllysine (R02570, EC 2.3.1.61). Catalysed by 2-oxoglutarate dehydrogenase E2 component (dihydrolipoamide succinyltransferase): METH_03265.
3. Enzyme N6-(dihydrolipoyl)lysine <=> Enzyme N6-(lipoyl)lysine. Reaction R07618 (METH_03255, METH_09160, METH_14605, METH_21160), as in step 4 of module M00036.
4. Succinyl-CoA <=> Succinate. ATP + Succinate + CoA <=> ADP + Orthophosphate + Succinyl-CoA (R00405, EC 6.2.1.5). Catalysed by succinyl-CoA synthetase alpha subunit: METH_03280; succinyl-CoA synthetase beta subunit: sucC (METH_03290).
5. Succinate <=> Fumarate. Quinone + Succinate <=> Hydroquinone + Fumarate (R02164, EC 1.3.5.1). Catalysed by succinate dehydrogenase flavoprotein subunit: METH_03350; succinate dehydrogenase iron-sulfur subunit: sdhB (METH_03355).
6. Fumarate <=> (S)-Malate. (S)-Malate <=> Fumarate + H2O (R01082, EC 4.2.1.2). Catalysed by fumarate hydratase, class II: fumC (METH_10450).
7. (S)-Malate <=> Oxaloacetate. (S)-Malate + NAD+ <=> Oxaloacetate + NADH + H+ (R00342, EC 1.1.1.37). Catalysed by malate dehydrogenase: METH_03295.

## Pentose phosphate pathway, non-oxidative phase, fructose-6P => ribose-5P (module M00007, complete in this genome)
1. D-Fructose 6-phosphate + D-Glyceraldehyde 3-phosphate <=> D-Erythrose 4-phosphate + D-Xylulose 5-phosphate (R01067, EC 2.2.1.1). Catalysed by transketolase: METH_09060.
2. D-Erythrose 4-phosphate + D-Fructose 6-phosphate <=> Sedoheptulose 7-phosphate + D-Glyceraldehyde 3-phosphate. Sedoheptulose 7-phosphate + D-Glyceraldehyde 3-phosphate <=> D-Erythrose 4-phosphate + D-Fructose 6-phosphate (R08575, EC 2.2.1.2). Catalysed by transaldolase: METH_13955.
3. Sedoheptulose 7-phosphate + D-Glyceraldehyde 3-phosphate <=> D-Ribose 5-phosphate + D-Xylulose 5-phosphate (R01641, EC 2.2.1.1). Catalysed by transketolase: METH_09060.
4. D-Xylulose 5-phosphate <=> D-Ribulose 5-phosphate. D-Ribulose 5-phosphate <=> D-Xylulose 5-phosphate (R01529, EC 5.1.3.1). Catalysed by ribulose-phosphate 3-epimerase: METH_03615.
5. D-Ribulose 5-phosphate <=> D-Ribose 5-phosphate. D-Ribose 5-phosphate <=> D-Ribulose 5-phosphate (R01056, EC 5.3.1.6). Catalysed by ribose 5-phosphate isomerase A: METH_05565; ribose 5-phosphate isomerase B: METH_15220.

## Coenzyme A biosynthesis, pantothenate => CoA (module M00120, complete in this genome)
1. Pantothenate <=> D-4'-Phosphopantothenate. ATP + Pantothenate <=> ADP + D-4'-Phosphopantothenate (R03018, EC 2.7.1.33). Catalysed by type III pantothenate kinase: METH_12055.
2. D-4'-Phosphopantothenate <=> (R)-4'-Phosphopantothenoyl-L-cysteine. CTP + D-4'-Phosphopantothenate + L-Cysteine <=> CMP + Diphosphate + (R)-4'-Phosphopantothenoyl-L-cysteine (R04231, EC 6.3.2.5). Catalysed by phosphopantothenoylcysteine decarboxylase / phosphopantothenate---cysteine ligase: METH_01660.
3. (R)-4'-Phosphopantothenoyl-L-cysteine <=> Pantetheine 4'-phosphate. (R)-4'-Phosphopantothenoyl-L-cysteine <=> Pantetheine 4'-phosphate + CO2 (R03269, EC 4.1.1.36). Catalysed by phosphopantothenoylcysteine decarboxylase / phosphopantothenate---cysteine ligase: METH_01660.
4. Pantetheine 4'-phosphate <=> Dephospho-CoA. ATP + Pantetheine 4'-phosphate <=> Diphosphate + Dephospho-CoA (R03035, EC 2.7.7.3). Catalysed by pantetheine-phosphate adenylyltransferase: METH_09085.
5. Dephospho-CoA <=> CoA. ATP + Dephospho-CoA <=> ADP + CoA (R00130, EC 2.7.1.24). Catalysed by dephospho-CoA kinase: METH_20140.

## Biotin biosynthesis, pimeloyl-ACP/CoA => biotin (module M00123, complete in this genome)
1. Pimeloyl-[acyl-carrier protein] <=> 8-Amino-7-oxononanoate. Pimeloyl-[acyl-carrier protein] + L-Alanine <=> 8-Amino-7-oxononanoate + Acyl-carrier protein + CO2 (R10124, EC 2.3.1.47). Catalysed by 8-amino-7-oxononanoate synthase: METH_12775.
2. New starting compound: Pimeloyl-CoA <=> 8-Amino-7-oxononanoate. Pimeloyl-CoA + L-Alanine <=> 8-Amino-7-oxononanoate + CoA + CO2 (R03210, EC 2.3.1.47). Catalysed by 8-amino-7-oxononanoate synthase: METH_12775.
3. 8-Amino-7-oxononanoate <=> 7,8-Diaminononanoate. S-Adenosyl-L-methionine + 8-Amino-7-oxononanoate <=> S-Adenosyl-4-methylthio-2-oxobutanoate + 7,8-Diaminononanoate (R03231, EC 2.6.1.62). Catalysed by adenosylmethionine---8-amino-7-oxononanoate aminotransferase: METH_12765.
4. 7,8-Diaminononanoate <=> Dethiobiotin. ATP + 7,8-Diaminononanoate + CO2 <=> ADP + Orthophosphate + Dethiobiotin (R03182, EC 6.3.3.3). Catalysed by dethiobiotin synthetase: METH_12770.
5. Dethiobiotin <=> Biotin. Dethiobiotin + Sulfur donor + 2 S-Adenosyl-L-methionine + 2 e- + 2 H+ <=> Biotin + 2 L-Methionine + 2 5'-Deoxyadenosine (R01078, EC 2.8.1.6). Catalysed by biotin synthase: METH_12780.

## Molybdenum cofactor biosynthesis, GTP => molybdenum cofactor (module M00880, complete in this genome)
1. GTP <=> (8S)-3',8-Cyclo-7,8-dihydroguanosine 5'-triphosphate. GTP + S-Adenosyl-L-methionine + Reduced acceptor <=> (8S)-3',8-Cyclo-7,8-dihydroguanosine 5'-triphosphate + 5'-Deoxyadenosine + L-Methionine + Acceptor (R09394, EC 4.1.99.22). Catalysed by GTP 3',8-cyclase: METH_12255.
2. (8S)-3',8-Cyclo-7,8-dihydroguanosine 5'-triphosphate <=> Precursor Z. (8S)-3',8-Cyclo-7,8-dihydroguanosine 5'-triphosphate + H2O <=> Precursor Z + Diphosphate (R11372, EC 4.6.1.17). Catalysed by cyclic pyranopterin monophosphate synthase: moaC (METH_08930).
3. Precursor Z <=> Molybdopterin. Precursor Z + 2 Thiocarboxy-[sulfur-carrier protein] <=> Molybdopterin + 2 Sulfur-carrier protein (R09395, EC 2.8.1.12). Catalysed by molybdopterin synthase catalytic subunit: METH_02895.
4. Molybdopterin <=> Adenylated molybdopterin. ATP + Molybdopterin <=> Diphosphate + Adenylated molybdopterin (R09726, EC 2.7.7.75). Catalysed by molybdopterin adenylyltransferase: METH_03000.
5. Adenylated molybdopterin <=> Molybdoenzyme molybdenum cofactor. Adenylated molybdopterin + Molybdate <=> Molybdoenzyme molybdenum cofactor + AMP + H2O (R09735, EC 2.10.1.1). Catalysed by molybdopterin molybdotransferase: METH_03090, METH_08935.

## Adenine ribonucleotide biosynthesis, IMP => ADP,ATP (module M00049, complete in this genome)
1. IMP <=> N6-(1,2-Dicarboxyethyl)-AMP. GTP + IMP + L-Aspartate <=> GDP + Orthophosphate + N6-(1,2-Dicarboxyethyl)-AMP (R01135, EC 6.3.4.4). Catalysed by adenylosuccinate synthase: METH_05525.
2. N6-(1,2-Dicarboxyethyl)-AMP <=> AMP. N6-(1,2-Dicarboxyethyl)-AMP <=> Fumarate + AMP (R01083, EC 4.3.2.2). Catalysed by adenylosuccinate lyase: METH_08035.
3. AMP <=> ADP. ATP + AMP <=> 2 ADP (R00127, EC 2.7.4.3). Catalysed by adenylate kinase: METH_01185, METH_07705.
4. ADP <=> ATP. ATP + NDP <=> ADP + Nucleoside triphosphate (R00331, EC 2.7.4.6). Catalysed by nucleoside-diphosphate kinase: METH_10650.
